One subsystem of Opt171101_1.gapfilled (migp11/consistency-analysis), a genome-scale metabolic model of an organism or community that the file does not name: 6 reactions and 7 genes.

reaction | equation | compartment | EC | gene rule | PMID
L-Aspartate:ammonia ligase (AMP-forming) | NH3 + ATP + L-Aspartate -> PPi + L-Asparagine + AMP | cytosol | 6.3.1.1, 6.3.5.4 | peg.2216 | -
L-Asparagine amidohydrolase | H2O + L-Asparagine -> L-Aspartate + NH3 | cytosol | 3.5.1.1, 3.5.1.38 | peg.1810 | -
L-Aspartate ammonia-lyase | L-Aspartate <-> Fumarate + NH3 | cytosol | 3.5.1.38, 4.3.1.1 | GAPFILLING | -
L-Aspartate:2-oxoglutarate aminotransferase | 2-Oxoglutarate + L-Aspartate <-> DL-Glutaminic acid + Oxaloacetate | cytosol | 2.6.1.1 | (peg.1398) or (peg.1806) | -
L-Glutamate racemase | DL-Glutaminic acid <-> D-Glutamate | cytosol | 5.1.1.3 | peg.1694 | -
L-Glutamate:ammonia ligase (ADP-forming) | NH3 + DL-Glutaminic acid + ATP -> L-Glutamine + H+ + ADP + Phosphate | cytosol | 6.3.1.2 | peg.444 | -

Subsystem: Glutamine, Glutamate, Aspartate and Asparagine Biosynthesis